# Biosynthesis of secondary metabolites - Halobacteriovorax sp. BALOs_7 (part 2 of 2)
KEGG pathway hax01110
Organism: Halobacteriovorax sp. BALOs_7 (Prokaryotes > Bacteria > Bdellovibrionota > Halobacteriovorax)
The steps and any description are KEGG's general ones. This genome's genes are matched to them by orthology.

[Further reactions]
Malonyl-CoA <=> Dodecanoyl-[acyl-carrier protein]. Malonyl-CoA + Acetyl-CoA <=> Dodecanoyl-[acyl-carrier protein] (R11671). Catalysed by 3-oxoacyl-[acyl-carrier protein] reductase: fabG (BALOs_0479), fabG (BALOs_1190), fabG (BALOs_1354); enoyl-[acyl-carrier protein] reductase I: fabI (BALOs_1356), fabI (BALOs_2019); [acyl-carrier-protein] S-malonyltransferase: fabD.
L-Aspartate <=> Oxaloacetate. L-Aspartate + 2-Oxoglutarate <=> Oxaloacetate + L-Glutamate (R00355, EC 2.6.1.1). Catalysed by aspartate aminotransferase: aspB.
Oxaloacetate <=> Phosphoenolpyruvate. ATP + Oxaloacetate <=> ADP + Phosphoenolpyruvate + CO2 (R00341, EC 4.1.1.49). Catalysed by phosphoenolpyruvate carboxykinase (ATP): BALOs_2640.
Pyruvate <=> Phosphoenolpyruvate. ATP + Pyruvate <=> ADP + Phosphoenolpyruvate (R00200, EC 2.7.1.40). Catalysed by pyruvate kinase: BALOs_1117.
Pyruvate <=> Acetyl-CoA. Pyruvate + CoA + NAD+ <=> Acetyl-CoA + CO2 + NADH + H+ (R00209, EC 1.2.1.104). Catalysed by dihydrolipoyl dehydrogenase: BALOs_1912, BALOs_2516; pyruvate dehydrogenase E2 component (dihydrolipoyllysine-residue acetyltransferase): BALOs_2515.
Sinapyl alcohol <=> Syringyl lignin (R03919, EC 1.11.1.21). Catalysed by catalase-peroxidase: katG (BALOs_0600).
L-Tyrosine <=> 3-(4-Hydroxyphenyl)pyruvate. L-Tyrosine + 2-Oxoglutarate <=> 3-(4-Hydroxyphenyl)pyruvate + L-Glutamate (R00734, EC 2.6.1.1, 2.6.1.9). Catalysed by aspartate aminotransferase: aspB; histidinol-phosphate aminotransferase: hisC.
Coniferyl alcohol <=> Guaiacyl lignin (R02596, EC 1.11.1.21). Catalysed by catalase-peroxidase: katG.
4-Coumaryl alcohol <=> p-Hydroxyphenyl lignin (R04007, EC 1.11.1.21). Catalysed by catalase-peroxidase: katG.
Dimethylallyl diphosphate <=> tRNA containing 6-isopentenyladenosine. Dimethylallyl diphosphate + tRNA adenine <=> Diphosphate + tRNA containing 6-isopentenyladenosine (R01122, EC 2.5.1.75). Catalysed by tRNA dimethylallyltransferase: miaA (BALOs_2503).
Menaquinone <=> Menaquinol. Menaquinone + H+ + NADH <=> Menaquinol + NAD+ (R02964, EC 1.6.5.2). Catalysed by NAD(P)H dehydrogenase (quinone): BALOs_0761; NAD(P)H dehydrogenase (quinone): BALOs_0856.
Phylloquinol <=> Phylloquinone. Phylloquinone + NADH + H+ <=> Phylloquinol + NAD+ (R03816, EC 1.6.5.2). Catalysed by NAD(P)H dehydrogenase (quinone): BALOs_0761; NAD(P)H dehydrogenase (quinone): BALOs_0856.
L-Valine <=> 3-Methyl-2-oxobutanoic acid. L-Valine + H2O + NAD+ <=> 3-Methyl-2-oxobutanoic acid + Ammonia + NADH + H+ (R01434, EC 1.4.1.9). Catalysed by leucine dehydrogenase: BALOs_2823.
L-Isoleucine <=> (S)-3-Methyl-2-oxopentanoic acid. L-Isoleucine + NAD+ + H2O <=> (S)-3-Methyl-2-oxopentanoic acid + Ammonia + NADH + H+ (R02196, EC 1.4.1.9). Catalysed by leucine dehydrogenase: BALOs_2823.
2-Oxoglutarate <=> Succinyl-CoA. 2-Oxoglutarate + CoA + NAD+ <=> Succinyl-CoA + CO2 + NADH + H+ (R08549, EC 1.2.1.105). Catalysed by 2-oxoglutarate dehydrogenase E1 component: BALOs_1914; dihydrolipoyl dehydrogenase: BALOs_1912, BALOs_2516; 2-oxoglutarate dehydrogenase E2 component (dihydrolipoamide succinyltransferase): BALOs_1913.
L-Glutamate <=> L-Glutamyl 5-phosphate. ATP + L-Glutamate <=> ADP + L-Glutamyl 5-phosphate (R00239, EC 2.7.2.11). Catalysed by glutamate 5-kinase: proB (BALOs_0969).
Uroporphyrinogen I <=> Coproporphyrinogen I. Uroporphyrinogen I <=> Coproporphyrinogen I + 4 CO2 (R04972, EC 4.1.1.37). Catalysed by uroporphyrinogen decarboxylase: hemE.
Heme <=> Heme O. Heme + H2O + trans,trans-Farnesyl diphosphate <=> Heme O + Diphosphate (R07411, EC 2.5.1.141). Catalysed by heme o synthase: cyoE (BALOs_0232).
Heme O <=> Heme A. Heme O + H2O + 2 Acceptor <=> Heme A + 2 Reduced acceptor (R07412, EC 1.17.99.9). Catalysed by heme a synthase: BALOs_0231.
3-Phospho-D-glycerate <=> 3-Phospho-D-glyceroyl phosphate. ATP + 3-Phospho-D-glycerate <=> ADP + 3-Phospho-D-glyceroyl phosphate (R01512, EC 2.7.2.3). Catalysed by phosphoglycerate kinase: BALOs_0527.
L-Serine <=> Pyruvate. L-Serine <=> Pyruvate + Ammonia (R00220, EC 4.3.1.17, 4.3.1.19). Catalysed by L-serine dehydratase: BALOs_1386; threonine dehydratase: BALOs_2377.
L-Serine <=> O-Phospho-L-serine. O-Phospho-L-serine + H2O <=> L-Serine + Orthophosphate (R00582, EC 3.1.3.3). Catalysed by phosphoserine phosphatase: serB (BALOs_1671).
O-Phospho-L-serine <=> 3-Phosphonooxypyruvate. O-Phospho-L-serine + 2-Oxoglutarate <=> 3-Phosphonooxypyruvate + L-Glutamate (R04173, EC 2.6.1.52). Catalysed by phosphoserine aminotransferase: serC (BALOs_1349).
L-Serine <=> L-Cysteine. L-Serine + Hydrogen sulfide <=> L-Cysteine + H2O (R00891, EC 4.2.1.22). Catalysed by cystathionine beta-synthase: BALOs_2675.
L-Serine <=> L-Cystathionine. L-Serine + L-Homocysteine <=> L-Cystathionine + H2O (R01290, EC 4.2.1.22). Catalysed by cystathionine beta-synthase: BALOs_2675.
L-Cystathionine <=> L-Cysteine. L-Cystathionine + H2O <=> L-Cysteine + Ammonia + 2-Oxobutanoate (R01001, EC 4.4.1.1). Catalysed by cystathionine gamma-lyase: BALOs_2676.
L-Homocysteine <=> L-Methionine. 5-Methyltetrahydrofolate + L-Homocysteine <=> Tetrahydrofolate + L-Methionine (R00946, EC 2.1.1.13). Catalysed by 5-methyltetrahydrofolate--homocysteine methyltransferase: metH (BALOs_0326).
2-Oxo-5-methylthiopentanoic acid <=> Homomethionine. 2-Oxo-5-methylthiopentanoic acid + L-Amino acid <=> Homomethionine + 2-Oxo acid (R08622, EC 2.6.1.-). Catalysed by branched-chain amino acid aminotransferase: BALOs_1109, BALOs_1151.
2-Phospho-D-glycerate <=> Phosphoenolpyruvate. 2-Phospho-D-glycerate <=> Phosphoenolpyruvate + H2O (R00658, EC 4.2.1.11). Catalysed by enolase 1/2/3: BALOs_1652.
2-Phospho-D-glycerate <=> 3-Phospho-D-glycerate (R01518, EC 5.4.2.12). Catalysed by 2,3-bisphosphoglycerate-independent phosphoglycerate mutase: gpmI (BALOs_2700).
Ammonia <=> L-Glutamine. L-Glutamine + H2O <=> L-Glutamate + Ammonia (R00256, EC 3.5.1.2, 6.3.5.5). Catalysed by glutaminase: glsA (BALOs_2205); carbamoyl-phosphate synthase large subunit: carB.
L-Proline <=> (S)-1-Pyrroline-5-carboxylate. L-Proline + NAD+ <=> (S)-1-Pyrroline-5-carboxylate + NADH + H+ (R01248, EC 1.5.1.2). Catalysed by pyrroline-5-carboxylate reductase: BALOs_0971, BALOs_1930.
L-Proline <=> (S)-1-Pyrroline-5-carboxylate. L-Proline + NADP+ <=> (S)-1-Pyrroline-5-carboxylate + NADPH + H+ (R01251, EC 1.5.1.2). Catalysed by pyrroline-5-carboxylate reductase: BALOs_0971, BALOs_1930.
L-Proline <=> (S)-1-Pyrroline-5-carboxylate. L-Proline + Quinone <=> (S)-1-Pyrroline-5-carboxylate + Hydroquinone (R01253, EC 1.5.5.2). Catalysed by RHH-type transcriptional regulator, proline utilization regulon repressor / proline dehydrogenase / delta 1-pyrroline-5-carboxylate dehydrogenase: putA (BALOs_1931).
ATP + Glycerol <=> ADP + sn-Glycerol 3-phosphate (R00847, EC 2.7.1.30). Catalysed by glycerol kinase: BALOs_3024.
Links D-Glyceraldehyde and D-Glycerate. D-Glyceraldehyde + NAD+ + H2O <=> D-Glycerate + NADH + H+ (R01752, EC 1.2.1.3). Catalysed by aldehyde dehydrogenase (NAD+): BALOs_0202, BALOs_1964.
CDP-diacylglycerol <=> Phosphatidylserine. CDP-diacylglycerol + L-Serine <=> CMP + Phosphatidylserine (R01800, EC 2.7.8.8). Catalysed by CDP-diacylglycerol---serine O-phosphatidyltransferase: BALOs_0257.
Phosphatidylserine <=> Phosphatidylethanolamine. Phosphatidylserine <=> Phosphatidylethanolamine + CO2 (R02055, EC 4.1.1.65). Catalysed by phosphatidylserine decarboxylase: BALOs_0256, psd (BALOs_0319).
Phosphatidate <=> CDP-diacylglycerol. CTP + Phosphatidate <=> Diphosphate + CDP-diacylglycerol (R01799, EC 2.7.7.41). Catalysed by phosphatidate cytidylyltransferase: BALOs_0253.
Phosphatidate <=> 1-Acyl-sn-glycerol 3-phosphate. Phosphatidate + CoA <=> 1-Acyl-sn-glycerol 3-phosphate + Acyl-CoA (R02241, EC 2.3.1.51). Catalysed by 1-acyl-sn-glycerol-3-phosphate acyltransferase: plsC (BALOs_1087).
Phosphatidylcholine <=> (9Z,12Z,15Z)-Octadecatrienoic acid. Phosphatidylcholine + H2O <=> 1-Acyl-sn-glycero-3-phosphocholine + (9Z,12Z,15Z)-Octadecatrienoic acid (R07859, EC 3.1.1.4). Catalysed by phospholipase A1/A2: pldA (BALOs_0071).
Phosphatidylcholine <=> (9Z,12Z,15Z)-Octadecatrienoic acid. Phosphatidylcholine + H2O <=> 2-Acyl-sn-glycero-3-phosphocholine + (9Z,12Z,15Z)-Octadecatrienoic acid (R07860, EC 3.1.1.32). Catalysed by phospholipase A1/A2: pldA.
ADP <=> ATP. ATP + NDP <=> ADP + Nucleoside triphosphate (R00331, EC 2.7.4.6). Catalysed by nucleoside-diphosphate kinase: BALOs_1977.
L-Glutamate 5-semialdehyde <=> L-Glutamyl 5-phosphate. L-Glutamate 5-semialdehyde + Orthophosphate + NADP+ <=> L-Glutamyl 5-phosphate + NADPH + H+ (R03313, EC 1.2.1.41). Catalysed by glutamate-5-semialdehyde dehydrogenase: proA (BALOs_0970).
S-Adenosylmethioninamine + Putrescine <=> Spermidine. S-Adenosylmethioninamine + Putrescine <=> 5'-Methylthioadenosine + Spermidine (R01920, EC 2.5.1.16). Catalysed by spermidine synthase: speE (BALOs_1754).
sn-Glycerol 3-phosphate <=> Glycerone phosphate. sn-Glycerol 3-phosphate + NAD+ <=> Glycerone phosphate + NADH + H+ (R00842, EC 1.1.1.94). Catalysed by glycerol-3-phosphate dehydrogenase (NAD(P)+): gpsA (BALOs_2140).
sn-Glycerol 3-phosphate <=> Glycerone phosphate. sn-Glycerol 3-phosphate + NADP+ <=> Glycerone phosphate + NADPH + H+ (R00844, EC 1.1.1.94). Catalysed by glycerol-3-phosphate dehydrogenase (NAD(P)+): gpsA.
sn-Glycerol 3-phosphate <=> Glycerone phosphate. sn-Glycerol 3-phosphate + FAD <=> Glycerone phosphate + FADH2 (R00848, EC 1.1.5.3). Catalysed by glycerol-3-phosphate dehydrogenase: glpA (BALOs_1476).
sn-Glycerol 3-phosphate <=> 1-Acyl-sn-glycerol 3-phosphate. sn-Glycerol 3-phosphate + Acyl-CoA <=> 1-Acyl-sn-glycerol 3-phosphate + CoA (R00851, EC 2.3.1.15). Catalysed by glycerol-3-phosphate O-acyltransferase: plsB (BALOs_1734).
D-Ribulose 5-phosphate <=> D-Xylulose 5-phosphate (R01529, EC 5.1.3.1). Catalysed by ribulose-phosphate 3-epimerase: rpe (BALOs_3020).
2-Polyprenyl-6-methoxy-1,4-benzoquinone <=> 2-Polyprenyl-3-methyl-6-methoxy-1,4-benzoquinone. 2-Polyprenyl-6-methoxy-1,4-benzoquinone + S-Adenosyl-L-methionine <=> 2-Polyprenyl-3-methyl-6-methoxy-1,4-benzoquinone + S-Adenosyl-L-homocysteine (R08774). Catalysed by demethylmenaquinone methyltransferase / 2-methoxy-6-polyprenyl-1,4-benzoquinol methylase: ubiE.
D-Fructose 6-phosphate <=> D-Fructose 1,6-bisphosphate. ATP + D-Fructose 6-phosphate <=> ADP + D-Fructose 1,6-bisphosphate (R00756, EC 2.7.1.11). Catalysed by 6-phosphofructokinase 1: pfkA (BALOs_2701).
D-Fructose 1,6-bisphosphate <=> Glycerone phosphate + D-Glyceraldehyde 3-phosphate (R01068, EC 4.1.2.13). Catalysed by fructose-bisphosphate aldolase, class II: BALOs_1242.
D-Glyceraldehyde 3-phosphate <=> Glycerone phosphate (R01015, EC 5.3.1.1). Catalysed by triosephosphate isomerase (TIM): BALOs_0526.
D-Glyceraldehyde 3-phosphate <=> 3-Phospho-D-glyceroyl phosphate. D-Glyceraldehyde 3-phosphate + Orthophosphate + NAD+ <=> 3-Phospho-D-glyceroyl phosphate + NADH + H+ (R01061, EC 1.2.1.12). Catalysed by glyceraldehyde 3-phosphate dehydrogenase (phosphorylating): BALOs_0528.
D-Glyceraldehyde 3-phosphate + D-Fructose 6-phosphate <=> D-Erythrose 4-phosphate + D-Xylulose 5-phosphate. D-Fructose 6-phosphate + D-Glyceraldehyde 3-phosphate <=> D-Erythrose 4-phosphate + D-Xylulose 5-phosphate (R01067, EC 2.2.1.1). Catalysed by transketolase: BALOs_2235.
D-Glyceraldehyde 3-phosphate + Sedoheptulose 7-phosphate <=> D-Xylulose 5-phosphate + D-Ribose 5-phosphate. Sedoheptulose 7-phosphate + D-Glyceraldehyde 3-phosphate <=> D-Ribose 5-phosphate + D-Xylulose 5-phosphate (R01641, EC 2.2.1.1). Catalysed by transketolase: BALOs_2235.
D-Ribose 5-phosphate <=> 5-Phospho-alpha-D-ribose 1-diphosphate. ATP + D-Ribose 5-phosphate <=> AMP + 5-Phospho-alpha-D-ribose 1-diphosphate (R01049, EC 2.7.6.1). Catalysed by ribose-phosphate pyrophosphokinase: BALOs_3009.
D-Ribose 5-phosphate <=> D-Ribulose 5-phosphate (R01056, EC 5.3.1.6). Catalysed by ribose 5-phosphate isomerase B: rpiB (BALOs_2694).
D-Glyceraldehyde 3-phosphate + Sedoheptulose 7-phosphate <=> D-Erythrose 4-phosphate + D-Fructose 6-phosphate. Sedoheptulose 7-phosphate + D-Glyceraldehyde 3-phosphate <=> D-Erythrose 4-phosphate + D-Fructose 6-phosphate (R08575, EC 2.2.1.2). Catalysed by transaldolase: BALOs_1747.
2-Oxoadipate <=> Glutaryl-CoA. 2-Oxoadipate + CoA + NAD+ <=> Glutaryl-CoA + CO2 + NADH + H+ (R01933, EC 1.2.1.-). Catalysed by dihydrolipoyl dehydrogenase: BALOs_1912, BALOs_2516; 2-oxoglutarate dehydrogenase E2 component (dihydrolipoamide succinyltransferase): BALOs_1913.
N6-(L-1,3-Dicarboxypropyl)-L-lysine <=> L-Lysine. N6-(L-1,3-Dicarboxypropyl)-L-lysine + NAD+ + H2O <=> L-Lysine + 2-Oxoglutarate + NADH + H+ (R00715, EC 1.5.1.7). Catalysed by saccharopine dehydrogenase (NAD+, L-lysine forming): BALOs_2120, BALOs_2686.
S-Adenosyl-L-methionine <=> S-Adenosylmethioninamine. S-Adenosyl-L-methionine + H+ <=> S-Adenosylmethioninamine + CO2 (R00178, EC 4.1.1.50). Catalysed by S-adenosylmethionine decarboxylase: speD (BALOs_1753).
L-Arginine <=> Agmatine. L-Arginine <=> Agmatine + CO2 (R00566, EC 4.1.1.19). Catalysed by arginine decarboxylase: BALOs_1758.
Agmatine <=> Putrescine. Agmatine + H2O <=> Putrescine + Urea (R01157, EC 3.5.3.11). Catalysed by agmatinase: BALOs_1759, BALOs_1905.
Propanoyl-CoA <=> (S)-Methylmalonyl-CoA. ATP + Propanoyl-CoA + HCO3- <=> ADP + Orthophosphate + (S)-Methylmalonyl-CoA (R01859, EC 6.4.1.3). Catalysed by propionyl-CoA carboxylase beta subunit: BALOs_2878.
Isocitrate <=> Oxalosuccinate. Isocitrate + NADP+ <=> Oxalosuccinate + NADPH + H+ (R01899, EC 1.1.1.42). Catalysed by isocitrate dehydrogenase: BALOs_1061.
Oxalosuccinate <=> 2-Oxoglutarate. Oxalosuccinate <=> 2-Oxoglutarate + CO2 (R00268, EC 1.1.1.42). Catalysed by isocitrate dehydrogenase: BALOs_1061.
(S)-Malate <=> Fumarate. (S)-Malate <=> Fumarate + H2O (R01082, EC 4.2.1.2). Catalysed by fumarate hydratase, class I: BALOs_1940; fumarate hydratase subunit beta: BALOs_1939; fumarate hydratase, class II: BALOs_0608.
D-Glucose 1-phosphate <=> alpha-D-Glucose 6-phosphate (R00959, EC 5.4.2.2). Catalysed by phosphoglucomutase: pgm (BALOs_1105).
alpha-D-Glucose 6-phosphate <=> beta-D-Glucose 6-phosphate (R02739, EC 5.3.1.9). Catalysed by glucose-6-phosphate isomerase: BALOs_2500.
alpha-D-Glucose 6-phosphate <=> beta-D-Fructose 6-phosphate (R02740, EC 5.3.1.9). Catalysed by glucose-6-phosphate isomerase: BALOs_2500.
alpha-D-Glucose 6-phosphate <=> D-Fructose 6-phosphate (R13199, EC 5.3.1.9). Catalysed by glucose-6-phosphate isomerase: BALOs_2500.
D-Glucose 1-phosphate <=> D-Glucose 6-phosphate (R08639, EC 5.4.2.2). Catalysed by phosphoglucomutase: pgm.
D-Glucose 6-phosphate <=> D-Fructose 6-phosphate (R00771, EC 5.3.1.9). Catalysed by glucose-6-phosphate isomerase: BALOs_2500.
1D-myo-Inositol 3-phosphate <=> myo-Inositol. 1D-myo-Inositol 3-phosphate + H2O <=> myo-Inositol + Orthophosphate (R01187, EC 3.1.3.25). Catalysed by myo-inositol-1(or 4)-monophosphatase: BALOs_0467.
Starch <=> Maltose + Dextrin. Starch <=> Dextrin + Maltose (R02112, EC 3.2.1.2). Catalysed by beta-amylase: BALOs_2190.
Maltodextrin <=> Maltose. Maltodextrin + H2O <=> Maltose (R11262, EC 3.2.1.2). Catalysed by beta-amylase: BALOs_2190.
Succinate <=> Succinyl-CoA. ATP + Succinate + CoA <=> ADP + Orthophosphate + Succinyl-CoA (R00405, EC 6.2.1.5). Catalysed by succinyl-CoA synthetase alpha subunit: sucD (BALOs_1978); succinyl-CoA synthetase beta subunit: sucC (BALOs_1979).
Succinate <=> Fumarate. Quinone + Succinate <=> Hydroquinone + Fumarate (R02164, EC 1.3.5.1). Catalysed by succinate dehydrogenase flavoprotein subunit: sdhA (BALOs_1777); succinate dehydrogenase iron-sulfur subunit: sdhB (BALOs_1778); succinate dehydrogenase cytochrome b subunit: sdhC (BALOs_1776).
L-Threonine <=> 2-Oxobutanoate. L-Threonine <=> 2-Oxobutanoate + Ammonia (R00996, EC 4.3.1.19). Catalysed by threonine dehydratase: BALOs_2377.
Penicillin <=> 6-Aminopenicillanate. Penicillin + H2O <=> Carboxylate + 6-Aminopenicillanate (R02170, EC 3.5.1.11). Catalysed by penicillin G amidase: BALOs_1336, BALOs_1593.
Aminofructose 6-phosphate <=> Iminoerythrose 4-phosphate. Aminofructose 6-phosphate + D-Ribose 5-phosphate <=> Iminoerythrose 4-phosphate + Sedoheptulose 7-phosphate (R06590, EC 2.2.1.1). Catalysed by transketolase: BALOs_2235.
AMP <=> ADP. ATP + AMP <=> 2 ADP (R00127, EC 2.7.4.3). Catalysed by adenylate kinase: BALOs_2887.
IMP <=> Xanthosine 5'-phosphate. IMP + NAD+ + H2O <=> Xanthosine 5'-phosphate + NADH + H+ (R01130, EC 1.1.1.205). Catalysed by IMP dehydrogenase: guaB (BALOs_1188), guaB (BALOs_1735).
Xanthosine 5'-phosphate <=> Xanthine. Xanthosine 5'-phosphate + Diphosphate <=> Xanthine + 5-Phospho-alpha-D-ribose 1-diphosphate (R02142, EC 2.4.2.8). Catalysed by hypoxanthine phosphoribosyltransferase: hprT (BALOs_0672).
Xanthosine 5'-phosphate <=> Xanthosine. Xanthosine 5'-phosphate + H2O <=> Xanthosine + Orthophosphate (R02719, EC 3.1.3.5). Catalysed by 5'/3'-nucleotidase: surE (BALOs_1298).
Xanthosine <=> Xanthine. Xanthosine + Orthophosphate <=> Xanthine + alpha-D-Ribose 1-phosphate (R02297, EC 2.4.2.1). Catalysed by purine-nucleoside phosphorylase: punA (BALOs_2457).
L-Asparagine <=> L-Aspartate. L-Asparagine + H2O <=> L-Aspartate + Ammonia (R00485, EC 3.5.1.1). Catalysed by L-asparaginase: BALOs_1891.
L-Asparagine <=> L-Aspartate. ATP + L-Aspartate + L-Glutamine + H2O <=> AMP + Diphosphate + L-Asparagine + L-Glutamate (R00578, EC 6.3.5.4). Catalysed by asparagine synthase (glutamine-hydrolysing): BALOs_0014, asnB (BALOs_2341).
Ethanol <=> Acetaldehyde. Ethanol + NADP+ <=> Acetaldehyde + NADPH + H+ (R00746, EC 1.1.1.2). Catalysed by alcohol dehydrogenase (NADP+): yahK (BALOs_2201).
Ethanol <=> Acetaldehyde. Ethanol + NAD+ <=> Acetaldehyde + NADH + H+ (R00754, EC 1.1.1.1). Catalysed by S-(hydroxymethyl)glutathione dehydrogenase / alcohol dehydrogenase: frmA (BALOs_0356).
L-Leucine <=> 4-Methyl-2-oxopentanoate. L-Leucine + H2O + NAD+ <=> 4-Methyl-2-oxopentanoate + Ammonia + NADH + H+ (R01088, EC 1.4.1.9). Catalysed by leucine dehydrogenase: BALOs_2823.
L-Leucine <=> 4-Methyl-2-oxopentanoate. L-Leucine + 2-Oxoglutarate <=> 4-Methyl-2-oxopentanoate + L-Glutamate (R01090, EC 2.6.1.42). Catalysed by branched-chain amino acid aminotransferase: BALOs_1109, BALOs_1151.
Butanoyl-CoA <=> Crotonoyl-CoA. Butanoyl-CoA + FAD <=> FADH2 + Crotonoyl-CoA (R01175, EC 1.3.8.1, 1.3.8.7). Catalysed by butyryl-CoA dehydrogenase: BALOs_0501; acyl-CoA dehydrogenase: BALOs_2997.
(S)-3-Hydroxybutanoyl-CoA <=> Acetoacetyl-CoA. (S)-3-Hydroxybutanoyl-CoA + NAD+ <=> Acetoacetyl-CoA + NADH + H+ (R01975, EC 1.1.1.35). Catalysed by 3-hydroxyacyl-CoA dehydrogenase / enoyl-CoA hydratase / 3-hydroxybutyryl-CoA epimerase: fadJ (BALOs_1617).
(S)-3-Hydroxybutanoyl-CoA <=> Crotonoyl-CoA. (S)-3-Hydroxybutanoyl-CoA <=> Crotonoyl-CoA + H2O (R03026, EC 4.2.1.150, 4.2.1.17). Catalysed by enoyl-CoA hydratase: paaF (BALOs_1958); short-chain-enoyl-CoA hydratase: crt (BALOs_0500); 3-hydroxyacyl-CoA dehydrogenase / enoyl-CoA hydratase / 3-hydroxybutyryl-CoA epimerase: fadJ.
(S)-2-Methylbutanoyl-CoA <=> 2-Methylbut-2-enoyl-CoA. (S)-2-Methylbutanoyl-CoA + Acceptor <=> 2-Methylbut-2-enoyl-CoA + Reduced acceptor (R03172, EC 1.3.8.1, 1.3.8.7). Catalysed by butyryl-CoA dehydrogenase: BALOs_0501; acyl-CoA dehydrogenase: BALOs_2997.
1-(5'-Phosphoribosyl)-5-amino-4-(N-succinocarboxamide)-imidazole <=> 1-(5'-Phosphoribosyl)-5-amino-4-imidazolecarboxamide. 1-(5'-Phosphoribosyl)-5-amino-4-(N-succinocarboxamide)-imidazole <=> Fumarate + 1-(5'-Phosphoribosyl)-5-amino-4-imidazolecarboxamide (R04559, EC 4.3.2.2). Catalysed by adenylosuccinate lyase: purB (BALOs_2149).
(2S,3S)-3-Hydroxy-2-methylbutanoyl-CoA <=> 2-Methylacetoacetyl-CoA. (2S,3S)-3-Hydroxy-2-methylbutanoyl-CoA + NAD+ <=> 2-Methylacetoacetyl-CoA + NADH + H+ (R04203, EC 1.1.1.35). Catalysed by 3-hydroxyacyl-CoA dehydrogenase / enoyl-CoA hydratase / 3-hydroxybutyryl-CoA epimerase: fadJ.
(2S,3S)-3-Hydroxy-2-methylbutanoyl-CoA <=> 2-Methylbut-2-enoyl-CoA. (2S,3S)-3-Hydroxy-2-methylbutanoyl-CoA <=> 2-Methylbut-2-enoyl-CoA + H2O (R04204, EC 4.2.1.17). Catalysed by enoyl-CoA hydratase: paaF; 3-hydroxyacyl-CoA dehydrogenase / enoyl-CoA hydratase / 3-hydroxybutyryl-CoA epimerase: fadJ.
2-Octaprenyl-6-methoxy-1,4-benzoquinone <=> 2-Octaprenyl-3-methyl-6-methoxy-1,4-benzoquinone. 2-Octaprenyl-6-methoxy-1,4-benzoquinone + S-Adenosyl-L-methionine <=> 2-Octaprenyl-3-methyl-6-methoxy-1,4-benzoquinone + S-Adenosyl-L-homocysteine (R04990). Catalysed by demethylmenaquinone methyltransferase / 2-methoxy-6-polyprenyl-1,4-benzoquinol methylase: ubiE.
(S)-3-Methyl-2-oxopentanoic acid + Enzyme N6-(lipoyl)lysine <=> [Dihydrolipoyllysine-residue (2-methylpropanoyl)transferase] S-(2-methylbutanoyl)dihydrolipoyllysine + CO2 (R04225, EC 1.2.4.4). Catalysed by 2-oxoisovalerate dehydrogenase E1 component: BALOs_1245, BALOs_2821.
Enzyme N6-(dihydrolipoyl)lysine + NAD+ <=> Enzyme N6-(lipoyl)lysine + NADH + H+ (R07618, EC 1.8.1.4). Catalysed by dihydrolipoyl dehydrogenase: BALOs_1912, BALOs_2516.

[Other genes on the map]
ppdK (BALOs_2589): pyruvate, phosphate dikinase [K01006; EC 2.7.9.1]
BALOs_1306: acyl-coenzyme A:6-aminopenicillanic acid acyl-transferase [K19200]
BALOs_2030: VCBS protein repeat protein [K21162]

[Modules complete in this genome]
C10-C20 isoprenoid biosynthesis, bacteria (M00364)

[Related pathways]
Glycolysis / Gluconeogenesis; Citrate cycle (TCA cycle); Pentose phosphate pathway; Ascorbate and aldarate metabolism; Ubiquinone and other terpenoid-quinone biosynthesis; Arginine biosynthesis; Purine metabolism; Alanine, aspartate and glutamate metabolism; Glycine, serine and threonine metabolism; Monobactam biosynthesis; Cysteine and methionine metabolism; Valine, leucine and isoleucine degradation; Valine, leucine and isoleucine biosynthesis; Lysine biosynthesis; Penicillin and cephalosporin biosynthesis; Carbapenem biosynthesis; Histidine metabolism; Tryptophan metabolism; Phenylalanine, tyrosine and tryptophan biosynthesis; Novobiocin biosynthesis; Cyanoamino acid metabolism; Starch and sucrose metabolism; Streptomycin biosynthesis; Polyketide sugar unit biosynthesis; Acarbose and validamycin biosynthesis; Glycerophospholipid metabolism; alpha-Linolenic acid metabolism; Glyoxylate and dicarboxylate metabolism; Butanoate metabolism; Riboflavin metabolism; Pantothenate and CoA biosynthesis; Porphyrin metabolism; Terpenoid backbone biosynthesis
